Pathway: Base excision repair - Clostridium sp. BNL1100
KEGG pathway clb03410
Organism: Clostridium sp. BNL1100 (Prokaryotes > Bacteria > Clostridia > Clostridium)
Genes are placed on KEGG's reference pathway by orthology. The organism may not use every step.
Class: Genetic Information Processing > Replication and repair

Base excision repair (BER) is the predominant DNA damage repair pathway for the processing of small base lesions, derived from oxidation and alkylation damages. BER is normally defined as DNA repair initiated by lesion-specific DNA glycosylases and completed by either of the two sub-pathways: short-patch BER where only one nucleotide is replaced and long-patch BER where 2-13 nucleotides are replaced. Each sub-pathway of BER relies on the formation of protein complexes that assemble at the site of the DNA lesion and facilitate repair in a coordinated fashion. This process of complex formation appears to provide an increase in specificity and efficiency to the BER pathway, thereby facilitating the maintenance of genome integrity by preventing the accumulation of highly toxic repair intermediates.

## Genes
* Clo1100_3910: 3-methyladenine DNA glycosylase/8-oxoguanine DNA glycosylase [K03660; EC 3.2.2.-, 4.2.99.18]
* Clo1100_2228: endonuclease III [K10773; EC 3.2.2.-, 4.2.99.18]
* Clo1100_3001: 3-methyladenine DNA glycosylase [K01246; EC 3.2.2.20]
* Clo1100_3616: G:T/U mismatch-specific DNA glycosylase [K03649; EC 3.2.2.28]
* Clo1100_0830: uracil-DNA glycosylase, family 4 [K21929; EC 3.2.2.27]
* Clo1100_0831: uracil-DNA glycosylase, family 4 [K21929; EC 3.2.2.27]
* Clo1100_3890: uracil-DNA glycosylase [K21929; EC 3.2.2.27]
* Clo1100_3903: exodeoxyribonuclease III [K01142; EC 3.1.11.2]
* Clo1100_2266: endonuclease IV [K01151; EC 3.1.21.2]
* Clo1100_2472: DNA polymerase I [K02335; EC 2.7.7.7]
* Clo1100_2298: single-stranded-DNA-specific exonuclease RecJ [K07462; EC 3.1.-.-]
* Clo1100_2331: DNA ligase, NAD-dependent [K01972; EC 6.5.1.2]
